# Arginine biosynthesis - Pandoraea pnomenusa DSM 16536
KEGG pathway ppnm00220
Organism: Pandoraea pnomenusa DSM 16536 (Prokaryotes > Bacteria > Betaproteobacteria > Pandoraea)
The steps and any description are KEGG's general ones. This genome's genes are matched to them by orthology.
Class: Metabolism > Amino acid metabolism

## Ornithine biosynthesis, glutamate => ornithine (module M00028, complete in this genome)
1) L-Glutamate => N-Acetyl-L-glutamate. Acetyl-CoA + L-Glutamate <=> CoA + N-Acetyl-L-glutamate (R00259, EC 2.3.1.1). Catalysed by glutamate N-acetyltransferase / amino-acid N-acetyltransferase: argJ (LV28_11405); amino-acid N-acetyltransferase: LV28_00465.
2) N-Acetyl-L-glutamate => N-Acetyl-L-glutamate 5-phosphate. ATP + N-Acetyl-L-glutamate <=> ADP + N-Acetyl-L-glutamate 5-phosphate (R02649, EC 2.7.2.8). Catalysed by acetylglutamate kinase: LV28_15495.
3) N-Acetyl-L-glutamate 5-phosphate => N-Acetyl-L-glutamate 5-semialdehyde. N-Acetyl-L-glutamate 5-semialdehyde + Orthophosphate + NADP+ <=> N-Acetyl-L-glutamate 5-phosphate + NADPH + H+ (R03443, EC 1.2.1.38). Catalysed by N-acetyl-gamma-glutamyl-phosphate reductase: LV28_18110, LV28_18435.
4) N-Acetyl-L-glutamate 5-semialdehyde => N-Acetylornithine. N-Acetylornithine + 2-Oxoglutarate <=> N-Acetyl-L-glutamate 5-semialdehyde + L-Glutamate (R02283, EC 2.6.1.11). Catalysed by acetylornithine/N-succinyldiaminopimelate aminotransferase: argD (LV28_08790).
5) N-Acetylornithine => L-Ornithine. N-Acetylornithine + H2O <=> Acetate + L-Ornithine (R00669, EC 3.5.1.16). Catalysed by acetylornithine deacetylase: LV28_03800, LV28_04930. Alternatively: N-Acetylornithine + L-Glutamate <=> L-Ornithine + N-Acetyl-L-glutamate (R02282, EC 2.3.1.35). Catalysed by glutamate N-acetyltransferase / amino-acid N-acetyltransferase: argJ.

## Arginine biosynthesis, ornithine => arginine (module M00844, complete in this genome)
1) Carbamoyl phosphate + L-Ornithine => L-Citrulline. Carbamoyl phosphate + L-Ornithine <=> Orthophosphate + L-Citrulline (R01398, EC 2.1.3.3). Catalysed by ornithine carbamoyltransferase: LV28_09080.
2) L-Citrulline + L-Aspartate => N-(L-Arginino)succinate. ATP + L-Citrulline + L-Aspartate <=> AMP + Diphosphate + N-(L-Arginino)succinate (R01954, EC 6.3.4.5). Catalysed by argininosuccinate synthase: LV28_16050.
3) N-(L-Arginino)succinate => L-Arginine + Fumarate. N-(L-Arginino)succinate <=> Fumarate + L-Arginine (R01086, EC 4.3.2.1). Catalysed by argininosuccinate lyase: LV28_18070, LV28_21135.

## Arginine biosynthesis, glutamate => acetylcitrulline => arginine (module M00845, partly present)
1) L-Glutamate => N-Acetyl-L-glutamate. Reaction R00259 (argJ, LV28_00465), as in step 1 of module M00028.
2) N-Acetyl-L-glutamate => N-Acetyl-L-glutamate 5-phosphate. Reaction R02649 (LV28_15495), as in step 2 of module M00028.
3) N-Acetyl-L-glutamate 5-phosphate => N-Acetyl-L-glutamate 5-semialdehyde. Reaction R03443 (LV28_18110, LV28_18435), as in step 3 of module M00028.
4) N-Acetyl-L-glutamate 5-semialdehyde => N-Acetylornithine. Reaction R02283 (argD), as in step 4 of module M00028.
5) N-Acetylornithine + Carbamoyl phosphate => N-Acetyl-L-citrulline. Carbamoyl phosphate + N-Acetylornithine <=> Orthophosphate + N-Acetyl-L-citrulline (R07245, EC 2.1.3.9). Catalysed by N-acetylornithine carbamoyltransferase: LV28_25530.
6) N-Acetyl-L-citrulline => L-Citrulline. N-Acetyl-L-citrulline + H2O <=> Acetate + L-Citrulline (R09107, EC 3.5.1.16). Catalysed by acetylornithine deacetylase: LV28_03800, LV28_04930.
7) L-Citrulline + L-Aspartate => N-(L-Arginino)succinate. Reaction R01954 (LV28_16050), as in step 2 of module M00844.
8) N-(L-Arginino)succinate => L-Arginine + Fumarate. Reaction R01086 (LV28_18070, LV28_21135), as in step 3 of module M00844.

## Ornithine-ammonia cycle (module M00978, partly present)
1) Ammonia => L-Glutamine. ATP + L-Glutamate + Ammonia <=> ADP + Orthophosphate + L-Glutamine (R00253, EC 6.3.1.2). Catalysed by glutamine synthetase: glnA (LV28_00285).
2) L-Glutamine => Carbamoyl phosphate. 2 ATP + L-Glutamine + HCO3- + H2O <=> 2 ADP + Orthophosphate + L-Glutamate + Carbamoyl phosphate (R00575, EC 6.3.5.5). Catalysed by carbamoyl-phosphate synthase large subunit: carB (LV28_06160); carbamoyl-phosphate synthase small subunit: LV28_06170.
3) Carbamoyl phosphate => L-Citrulline. Reaction R01398 (LV28_09080), as in step 1 of module M00844.
4) L-Citrulline => N-(L-Arginino)succinate. Reaction R01954 (LV28_16050), as in step 2 of module M00844.
5) N-(L-Arginino)succinate => L-Arginine. Reaction R01086 (LV28_18070, LV28_21135), as in step 3 of module M00844.
6) L-Arginine => CO2 + Ammonia. Reaction R13308. No gene is listed for this step.

## Further reactions
L-Glutamate <=> Ammonia. L-Glutamate + NAD+ + H2O <=> 2-Oxoglutarate + Ammonia + NADH + H+ (R00243, EC 1.4.1.2, 1.4.1.3). Catalysed by glutamate dehydrogenase (NAD(P)+): LV28_18380; glutamate dehydrogenase: LV28_06385.
L-Glutamate <=> Ammonia. L-Glutamate + NADP+ + H2O <=> 2-Oxoglutarate + Ammonia + NADPH + H+ (R00248, EC 1.4.1.3). Catalysed by glutamate dehydrogenase (NAD(P)+): LV28_18380.
L-Glutamine => Ammonia. L-Glutamine + H2O <=> L-Glutamate + Ammonia (R00256, EC 6.3.5.5). Catalysed by carbamoyl-phosphate synthase large subunit: carB; carbamoyl-phosphate synthase small subunit: LV28_06170.
Urea => Ammonia + HCO3-. Urea + 2 H2O <=> HCO3- + 2 Ammonia (R13420, EC 3.5.1.5). Catalysed by urease subunit alpha: ureC (LV28_15740); urease subunit beta: ureB (LV28_15745); urease subunit gamma: ureA (LV28_15755).
2-Oxoglutarate => L-Glutamate. L-Alanine + 2-Oxoglutarate <=> Pyruvate + L-Glutamate (R00258, EC 2.6.1.2). Catalysed by alanine-synthesizing transaminase: LV28_00740.

## Modules complete in this genome
Ornithine biosynthesis, glutamate => ornithine (M00028)
Arginine biosynthesis, ornithine => arginine (M00844)
